# Microbial metabolism in diverse environments - Salmonella enterica subsp. arizonae (part 1 of 2)
KEGG pathway ses01120
Organism: Salmonella enterica subsp. arizonae (Prokaryotes > Bacteria > Enterobacteria > Salmonella)
Derived from the reference map by orthology, which does not show that the pathway is active here.
Class: Pathway map

## Pentose phosphate pathway (Pentose phosphate cycle) (module M00004, complete in this genome)
1. beta-D-Glucose 6-phosphate <=> D-Glucono-1,5-lactone 6-phosphate. beta-D-Glucose 6-phosphate + NADP+ <=> D-Glucono-1,5-lactone 6-phosphate + NADPH + H+ (R02736, EC 1.1.1.363, 1.1.1.49). Catalysed by glucose-6-phosphate 1-dehydrogenase: SARI_01060. Alternatively: beta-D-Glucose 6-phosphate + NAD+ <=> D-Glucono-1,5-lactone 6-phosphate + NADH + H+ (R10907, EC 1.1.1.363). Catalysed by glucose-6-phosphate 1-dehydrogenase: SARI_01060.
2. D-Glucono-1,5-lactone 6-phosphate <=> 6-Phospho-D-gluconate. D-Glucono-1,5-lactone 6-phosphate + H2O <=> 6-Phospho-D-gluconate (R02035, EC 3.1.1.31). Catalysed by 6-phosphogluconolactonase: SARI_02157.
3. 6-Phospho-D-gluconate <=> D-Ribulose 5-phosphate. 6-Phospho-D-gluconate + NADP+ <=> D-Ribulose 5-phosphate + CO2 + NADPH + H+ (R01528, EC 1.1.1.44). Catalysed by 6-phosphogluconate dehydrogenase: SARI_00803. Alternatively: 6-Phospho-D-gluconate + NAD+ <=> D-Ribulose 5-phosphate + CO2 + NADH + H+ (R10221, EC 1.1.1.343). Catalysed by 6-phosphogluconate dehydrogenase: SARI_00803.
4. D-Ribulose 5-phosphate <=> D-Xylulose 5-phosphate (R01529, EC 5.1.3.1). Catalysed by ribulose-phosphate 3-epimerase: SARI_04132.
5. From the product of step 3: D-Ribulose 5-phosphate <=> D-Ribose 5-phosphate. D-Ribose 5-phosphate <=> D-Ribulose 5-phosphate (R01056, EC 5.3.1.6). Catalysed by ribose 5-phosphate isomerase A: SARI_04587.
6. D-Ribose 5-phosphate + D-Xylulose 5-phosphate <=> Sedoheptulose 7-phosphate + D-Glyceraldehyde 3-phosphate. Sedoheptulose 7-phosphate + D-Glyceraldehyde 3-phosphate <=> D-Ribose 5-phosphate + D-Xylulose 5-phosphate (R01641, EC 2.2.1.1). Catalysed by transketolase: SARI_00409, SARI_00559, SARI_00560, SARI_04562.
7. Sedoheptulose 7-phosphate + D-Glyceraldehyde 3-phosphate <=> D-Erythrose 4-phosphate + D-Fructose 6-phosphate (R08575, EC 2.2.1.2). Catalysed by transaldolase: SARI_00410, SARI_02985.
8. D-Erythrose 4-phosphate + D-Xylulose 5-phosphate <=> D-Fructose 6-phosphate + D-Glyceraldehyde 3-phosphate. D-Fructose 6-phosphate + D-Glyceraldehyde 3-phosphate <=> D-Erythrose 4-phosphate + D-Xylulose 5-phosphate (R01067, EC 2.2.1.1). Catalysed by transketolase: SARI_00409, SARI_00559, SARI_00560, SARI_04562.
9. D-Fructose 6-phosphate <=> alpha-D-Glucose 6-phosphate. alpha-D-Glucose 6-phosphate <=> D-Fructose 6-phosphate (R13199, EC 5.3.1.9). Catalysed by glucose-6-phosphate isomerase: SARI_03461.
10. alpha-D-Glucose 6-phosphate <=> beta-D-Glucose 6-phosphate (R02739, EC 5.1.3.15, 5.3.1.9). Catalysed by glucose-6-phosphate 1-epimerase: SARI_01691; glucose-6-phosphate isomerase: SARI_03461.

## Lysine degradation, bacteria, L-lysine => succinate (module M00956, complete in this genome)
1. L-Lysine <=> Cadaverine. L-Lysine <=> Cadaverine + CO2 (R00462, EC 4.1.1.18). Catalysed by lysine decarboxylase: SARI_00317, SARI_02768.
2. Cadaverine <=> 5-Aminopentanal. Cadaverine + 2-Oxoglutarate <=> 5-Aminopentanal + L-Glutamate (R12214, EC 2.6.1.82). Catalysed by putrescine aminotransferase: SARI_04409.
3. 5-Aminopentanal <=> 5-Aminopentanoate. 5-Aminopentanal + NAD+ + H2O <=> 5-Aminopentanoate + NADH + H+ (R12215, EC 1.2.1.19). Catalysed by aminobutyraldehyde dehydrogenase: SARI_01380.
4. 5-Aminopentanoate <=> 5-Oxopentanoate. 5-Aminopentanoate + 2-Oxoglutarate <=> 5-Oxopentanoate + L-Glutamate (R02274, EC 2.6.1.48). Catalysed by 4-aminobutyrate aminotransferase / (S)-3-amino-2-methylpropionate transaminase / 5-aminovalerate transaminase: SARI_00181.
5. 5-Oxopentanoate <=> Glutarate. 5-Oxopentanoate + NAD+ + H2O <=> Glutarate + NADH + H+ (R02401, EC 1.2.1.20). Catalysed by succinate-semialdehyde dehydrogenase / glutarate-semialdehyde dehydrogenase: SARI_00182, SARI_03055.
6. Glutarate + 2-Oxoglutarate <=> (S)-2-Hydroxyglutarate + Succinate. Glutarate + 2-Oxoglutarate + Oxygen <=> (S)-2-Hydroxyglutarate + Succinate + CO2 (R12216, EC 1.14.11.64). Catalysed by glutarate dioxygenase: SARI_00184.
7. (S)-2-Hydroxyglutarate <=> 2-Oxoglutarate. (S)-2-Hydroxyglutarate + Quinone <=> 2-Oxoglutarate + Hydroquinone (R12217, EC 1.1.5.13). Catalysed by (S)-2-hydroxyglutarate dehydrogenase: SARI_00183.

## Homoprotocatechuate degradation, homoprotocatechuate => 2-oxohept-3-enedioate (module M00533, complete in this genome)
1. 3,4-Dihydroxyphenylacetate <=> 2-Hydroxy-5-carboxymethylmuconate semialdehyde. 3,4-Dihydroxyphenylacetate + Oxygen <=> 2-Hydroxy-5-carboxymethylmuconate semialdehyde (R03303, EC 1.13.11.15). Catalysed by 3,4-dihydroxyphenylacetate 2,3-dioxygenase: SARI_01899.
2. 2-Hydroxy-5-carboxymethylmuconate semialdehyde <=> 5-Carboxymethyl-2-hydroxymuconate. 2-Hydroxy-5-carboxymethylmuconate semialdehyde + NAD+ + H2O <=> 5-Carboxymethyl-2-hydroxymuconate + NADH + H+ (R04418, EC 1.2.1.60). Catalysed by 5-carboxymethyl-2-hydroxymuconic-semialdehyde dehydrogenase: SARI_01900.
3. 5-Carboxymethyl-2-hydroxymuconate <=> 5-Carboxy-2-oxohept-3-enedioate (R04379, EC 5.3.3.10). Catalysed by 5-carboxymethyl-2-hydroxymuconate isomerase: SARI_01898.
4. 5-Carboxy-2-oxohept-3-enedioate <=> 2-Hydroxyhepta-2,4-dienedioate. 5-Carboxy-2-oxohept-3-enedioate <=> 2-Hydroxyhepta-2,4-dienedioate + CO2 (R04380, EC 4.1.1.68). Catalysed by 5-oxopent-3-ene-1,2,5-tricarboxylate decarboxylase / 2-hydroxyhepta-2,4-diene-1,7-dioate isomerase: SARI_01901.
5. 2-Hydroxyhepta-2,4-dienedioate <=> 2-Oxohept-3-enedioate. 2-Oxohept-3-enedioate <=> 2-Hydroxyhepta-2,4-dienedioate (R04134, EC 5.3.3.-). Catalysed by 5-oxopent-3-ene-1,2,5-tricarboxylate decarboxylase / 2-hydroxyhepta-2,4-diene-1,7-dioate isomerase: SARI_01901.

## Ascorbate degradation, ascorbate => D-xylulose-5P (module M00550, complete in this genome)
1. Ascorbate <=> L-Ascorbate 6-phosphate. Protein N(pi)-phospho-L-histidine + Ascorbate <=> Protein histidine + L-Ascorbate 6-phosphate (R07671, EC 2.7.1.194). Catalysed by ascorbate PTS system EIIA or EIIAB component: SARI_00555, SARI_03249; ascorbate PTS system EIIB component: SARI_00557, SARI_02045, SARI_03250; ascorbate PTS system EIIC component: SARI_00558, SARI_02046, SARI_03251.
2. L-Ascorbate 6-phosphate <=> 3-Dehydro-L-gulonate 6-phosphate. L-Ascorbate 6-phosphate + H2O <=> 3-Dehydro-L-gulonate 6-phosphate (R07677, EC 3.1.1.-). Catalysed by L-ascorbate 6-phosphate lactonase: SARI_03252.
3. 3-Dehydro-L-gulonate 6-phosphate <=> L-Xylulose 5-phosphate. 3-Dehydro-L-gulonate 6-phosphate + H+ <=> L-Xylulose 5-phosphate + CO2 (R07125, EC 4.1.1.85). Catalysed by 3-dehydro-L-gulonate-6-phosphate decarboxylase: SARI_03248.
4. L-Xylulose 5-phosphate <=> L-Ribulose 5-phosphate. L-Ribulose 5-phosphate <=> L-Xylulose 5-phosphate (R03244, EC 5.1.3.22). Catalysed by L-ribulose-5-phosphate 3-epimerase: SARI_03247.
5. L-Ribulose 5-phosphate <=> D-Xylulose 5-phosphate (R05850, EC 5.1.3.4). Catalysed by L-ribulose-5-phosphate 4-epimerase: SARI_02904, SARI_03245.

## Methylcitrate cycle (module M00982, complete in this genome)
1. Oxaloacetate + Propanoyl-CoA <=> 2-Methylcitrate. 2-Methylcitrate + CoA <=> Propanoyl-CoA + Oxaloacetate + H2O (R00931, EC 2.3.3.5). Catalysed by 2-methylcitrate synthase: SARI_02556.
2. 2-Methylcitrate <=> 2-Methyl-trans-aconitate. Reaction R11263. No gene is listed for this step.
3. 2-Methyl-trans-aconitate <=> (Z)-But-2-ene-1,2,3-tricarboxylate. Reaction R11264. No gene is listed for this step.
Alternative to steps 2-3: 2-Methylcitrate <=> (Z)-But-2-ene-1,2,3-tricarboxylate. 2-Methylcitrate <=> (Z)-But-2-ene-1,2,3-tricarboxylate + H2O (R04424, EC 4.2.1.79). Catalysed by 2-methylcitrate dehydratase: SARI_02555.
4. (Z)-But-2-ene-1,2,3-tricarboxylate <=> (2S,3R)-3-Hydroxybutane-1,2,3-tricarboxylate. (2S,3R)-3-Hydroxybutane-1,2,3-tricarboxylate <=> (Z)-But-2-ene-1,2,3-tricarboxylate + H2O (R04425, EC 4.2.1.99). Catalysed by aconitate hydratase 2 / 2-methylisocitrate dehydratase: SARI_02835; aconitate hydratase A / 2-methylisocitrate dehydratase: SARI_01250.
5. (2S,3R)-3-Hydroxybutane-1,2,3-tricarboxylate <=> Succinate. (2S,3R)-3-Hydroxybutane-1,2,3-tricarboxylate <=> Pyruvate + Succinate (R00409, EC 4.1.3.30). Catalysed by isocitrate/methylisocitrate lyase: SARI_03472; methylisocitrate lyase: SARI_02557.
6. Succinate <=> Fumarate. Quinone + Succinate <=> Hydroquinone + Fumarate (R02164, EC 1.3.5.1). Catalysed by succinate dehydrogenase flavoprotein subunit: SARI_02214; succinate dehydrogenase iron-sulfur subunit: SARI_02213; succinate dehydrogenase cytochrome b subunit: SARI_02216; succinate dehydrogenase membrane anchor subunit: SARI_02215; succinate dehydrogenase flavoprotein subunit: SARI_03290; succinate dehydrogenase iron-sulfur subunit: SARI_03291; succinate dehydrogenase subunit C: SARI_03292; succinate dehydrogenase subunit D: SARI_03293.
7. Fumarate <=> (S)-Malate. (S)-Malate <=> Fumarate + H2O (R01082, EC 4.2.1.2). Catalysed by fumarate hydratase D: SARI_01594; fumarate hydratase, class I: SARI_01510, SARI_02205, SARI_03347; fumarate hydratase, class II: SARI_01508; fumarate hydratase E: SARI_04567.
8. (S)-Malate <=> Oxaloacetate. (S)-Malate + NAD+ <=> Oxaloacetate + NADH + H+ (R00342, EC 1.1.1.37). Catalysed by malate dehydrogenase: SARI_04274.

## Entner-Doudoroff pathway, glucose-6P => glyceraldehyde-3P + pyruvate (module M00008, complete in this genome)
1. beta-D-Glucose 6-phosphate <=> D-Glucono-1,5-lactone 6-phosphate. Reaction R02736 (SARI_01060), as in step 1 of module M00004.
2. D-Glucono-1,5-lactone 6-phosphate <=> 6-Phospho-D-gluconate. Reaction R02035 (SARI_02157), as in step 2 of module M00004.
3. 6-Phospho-D-gluconate <=> 2-Dehydro-3-deoxy-6-phospho-D-gluconate. 6-Phospho-D-gluconate <=> 2-Dehydro-3-deoxy-6-phospho-D-gluconate + H2O (R02036, EC 4.2.1.12). Catalysed by phosphogluconate dehydratase: SARI_01061.
4. 2-Dehydro-3-deoxy-6-phospho-D-gluconate <=> D-Glyceraldehyde 3-phosphate + Pyruvate (R05605, EC 4.1.2.14). Catalysed by 2-dehydro-3-deoxyphosphogluconate aldolase / (4S)-4-hydroxy-2-oxoglutarate aldolase: SARI_01062.

## Assimilatory sulfate reduction, sulfate => H2S (module M00176, complete in this genome)
1. Sulfate <=> Adenylyl sulfate. ATP + Sulfate <=> Diphosphate + Adenylyl sulfate (R00529, EC 2.7.7.4). Catalysed by sulfate adenylyltransferase subunit 1: SARI_00022; sulfate adenylyltransferase subunit 2: SARI_00021.
2. Adenylyl sulfate <=> 3'-Phosphoadenylyl sulfate. ATP + Adenylyl sulfate <=> ADP + 3'-Phosphoadenylyl sulfate (R00509, EC 2.7.1.25). Catalysed by adenylylsulfate kinase: SARI_00023.
3. 3'-Phosphoadenylyl sulfate <=> Sulfite. Thioredoxin + 3'-Phosphoadenylyl sulfate <=> Thioredoxin disulfide + Sulfite + Adenosine 3',5'-bisphosphate (R02021, EC 1.8.4.8). Catalysed by phosphoadenosine phosphosulfate reductase: SARI_00016.
4. Sulfite <=> Hydrogen sulfide. Hydrogen sulfide + 3 NADP+ + 3 H2O <=> Sulfite + 3 NADPH + 3 H+ (R00858, EC 1.8.1.2). Catalysed by sulfite reductase (NADPH) flavoprotein alpha-component: SARI_00014; sulfite reductase (NADPH) hemoprotein beta-component: SARI_00015; anaerobic sulfite reductase subunit C: SARI_00327; anaerobic sulfite reductase subunit A: SARI_00329; anaerobic sulfite reductase subunit B: SARI_00328.

## Dissimilatory nitrate reduction, nitrate => ammonia (module M00530, complete in this genome)
1. Nitrate => Nitrite. Nitrite + Acceptor + H2O <=> Nitrate + Reduced acceptor (R00798, EC 1.7.99.-). Catalysed by nitrate reductase / nitrite oxidoreductase, alpha subunit: SARI_01190; nitrate reductase / nitrite oxidoreductase, beta subunit: SARI_01191; nitrate reductase gamma subunit: SARI_01193; nitrate reductase (cytochrome): SARI_00631; nitrate reductase (cytochrome), electron transfer subunit: SARI_00634. Alternatively: Nitrate + Hydroquinone <=> Nitrite + Quinone + H2O (R09497, EC 1.7.5.1). Catalysed by nitrate reductase / nitrite oxidoreductase, alpha subunit: SARI_01190; nitrate reductase / nitrite oxidoreductase, beta subunit: SARI_01191; nitrate reductase gamma subunit: SARI_01193. Alternatively: 2 Ferrocytochrome + Nitrate <=> 2 Ferricytochrome + Nitrite + H2O (R03071, EC 1.9.6.1). Catalysed by nitrate reductase (cytochrome): SARI_00631.
2. Nitrite <=> Ammonia. Ammonia + 3 NAD+ + 2 H2O <=> Nitrite + 3 NADH + 3 H+ (R00787, EC 1.7.1.15). Catalysed by nitrite reductase (NADH) large subunit: SARI_04140; nitrite reductase (NADH) small subunit: SARI_04138. Alternatively: Ammonia + 2 H2O + 6 Ferricytochrome c <=> Nitrite + 6 Ferrocytochrome c + 6 H+ (R05712, EC 1.7.2.2). Catalysed by nitrite reductase (cytochrome c-552): SARI_03399.

## Phosphate acetyltransferase-acetate kinase pathway, acetyl-CoA => acetate (module M00579, complete in this genome)
1. Acetyl-CoA <=> Acetyl phosphate. Acetyl-CoA + Orthophosphate <=> CoA + Acetyl phosphate (R00230, EC 2.3.1.8). Catalysed by phosphate acetyltransferase: SARI_00562.
2. Acetyl phosphate <=> Acetate. ATP + Acetate <=> ADP + Acetyl phosphate (R00315, EC 2.7.2.1). Catalysed by acetate kinase: SARI_00563.

## Reductive pentose phosphate cycle (Calvin cycle) (module M00165, partly present)
1. CO2 + D-Ribulose 1,5-bisphosphate <=> 3-Phospho-D-glycerate. Reaction R00024. No gene is listed for this step.
2. 3-Phospho-D-glycerate <=> 3-Phospho-D-glyceroyl phosphate. ATP + 3-Phospho-D-glycerate <=> ADP + 3-Phospho-D-glyceroyl phosphate (R01512, EC 2.7.2.3). Catalysed by phosphoglycerate kinase: SARI_04576.
3. 3-Phospho-D-glyceroyl phosphate <=> D-Glyceraldehyde 3-phosphate. D-Glyceraldehyde 3-phosphate + Orthophosphate + NAD+ <=> 3-Phospho-D-glyceroyl phosphate + NADH + H+ (R01061, EC 1.2.1.12). Catalysed by glyceraldehyde 3-phosphate dehydrogenase (phosphorylating): SARI_01689, SARI_01690.
4. D-Glyceraldehyde 3-phosphate <=> Glycerone phosphate (R01015, EC 5.3.1.1). Catalysed by triosephosphate isomerase (TIM): SARI_03576.
5. D-Glyceraldehyde 3-phosphate + Glycerone phosphate <=> D-Fructose 1,6-bisphosphate. D-Fructose 1,6-bisphosphate <=> Glycerone phosphate + D-Glyceraldehyde 3-phosphate (R01068, EC 4.1.2.13). Catalysed by fructose-bisphosphate aldolase, class II: SARI_04577; fructose-bisphosphate aldolase, class I: SARI_00756.
6. D-Fructose 1,6-bisphosphate <=> D-Fructose 6-phosphate. D-Fructose 1,6-bisphosphate + H2O <=> D-Fructose 6-phosphate + Orthophosphate (R00762, EC 3.1.3.11). Catalysed by fructose-1,6-bisphosphatase II: SARI_03572, SARI_04566; fructose-1,6-bisphosphatase I: SARI_03213.
7. D-Fructose 6-phosphate + D-Glyceraldehyde 3-phosphate <=> D-Erythrose 4-phosphate + D-Xylulose 5-phosphate. Reaction R01067 (SARI_00409, SARI_00559, SARI_00560, SARI_04562), as in step 8 of module M00004.
8. D-Erythrose 4-phosphate + Glycerone phosphate <=> Sedoheptulose 1,7-bisphosphate. Sedoheptulose 1,7-bisphosphate <=> Glycerone phosphate + D-Erythrose 4-phosphate (R01829, EC 4.1.2.13). Catalysed by fructose-bisphosphate aldolase, class II: SARI_04577; fructose-bisphosphate aldolase, class I: SARI_00756.
9. From the product of step 7: D-Erythrose 4-phosphate + D-Fructose 6-phosphate <=> Sedoheptulose 7-phosphate + D-Glyceraldehyde 3-phosphate. Reaction R08575 (SARI_00410, SARI_02985), as in step 7 of module M00004.
10. From the product of step 8: Sedoheptulose 1,7-bisphosphate <=> Sedoheptulose 7-phosphate. Reaction R01845. No gene is listed for this step.
11. Sedoheptulose 7-phosphate + D-Glyceraldehyde 3-phosphate <=> D-Ribose 5-phosphate + D-Xylulose 5-phosphate. Reaction R01641 (SARI_00409, SARI_00559, SARI_00560, SARI_04562), as in step 6 of module M00004.
12. D-Ribose 5-phosphate <=> D-Ribulose 5-phosphate. Reaction R01056 (SARI_04587), as in step 5 of module M00004.
13. From the product of step 11: D-Xylulose 5-phosphate <=> D-Ribulose 5-phosphate. Reaction R01529 (SARI_04132), as in step 4 of module M00004.
14. D-Ribulose 5-phosphate <=> D-Ribulose 1,5-bisphosphate. ATP + D-Ribulose 5-phosphate <=> ADP + D-Ribulose 1,5-bisphosphate (R01523, EC 2.7.1.19). Catalysed by phosphoribulokinase: SARI_04151.

## Reductive citrate cycle (Arnon-Buchanan cycle) (module M00173, partly present)
1. Acetyl-CoA <=> Pyruvate. 2 Reduced ferredoxin + Acetyl-CoA + CO2 + 2 H+ <=> 2 Oxidized ferredoxin + Pyruvate + CoA (R01196, EC 1.2.7.1). Catalysed by pyruvate-ferredoxin/flavodoxin oxidoreductase: SARI_01334. Alternatively: Pyruvate + CoA + Oxidized flavodoxin <=> Acetyl-CoA + CO2 + Reduced flavodoxin (R10866, EC 1.2.8.1). Catalysed by pyruvate-ferredoxin/flavodoxin oxidoreductase: SARI_01334.
2. Pyruvate <=> Phosphoenolpyruvate. ATP + Pyruvate + H2O <=> AMP + Phosphoenolpyruvate + Orthophosphate (R00199, EC 2.7.9.2). Catalysed by pyruvate, water dikinase: SARI_01619.
3. Phosphoenolpyruvate <=> Oxaloacetate. Orthophosphate + Oxaloacetate <=> H2O + Phosphoenolpyruvate + CO2 (R00345, EC 4.1.1.31). Catalysed by phosphoenolpyruvate carboxylase: SARI_03545.
4. Oxaloacetate <=> (S)-Malate. Reaction R00342 (SARI_04274), as in step 8 of module M00982.
5. (S)-Malate <=> Fumarate. Reaction R01082 (SARI_01594, SARI_01510, SARI_02205, SARI_03347, SARI_01508, SARI_04567), as in step 7 of module M00982.
6. Fumarate <=> Succinate. Reaction R02164 (SARI_02214, SARI_02213, SARI_02216, SARI_02215, SARI_03290, SARI_03291, SARI_03292, SARI_03293), as in step 6 of module M00982.
7. Succinate <=> Succinyl-CoA. ATP + Succinate + CoA <=> ADP + Orthophosphate + Succinyl-CoA (R00405, EC 6.2.1.5). Catalysed by succinyl-CoA synthetase alpha subunit: SARI_02209; succinyl-CoA synthetase beta subunit: SARI_02210.
8. Succinyl-CoA <=> 2-Oxoglutarate. Reaction R01197. No gene is listed for this step.
9. 2-Oxoglutarate <=> Isocitrate. Isocitrate + NADP+ <=> 2-Oxoglutarate + CO2 + NADPH + H+ (R00267, EC 1.1.1.42). Catalysed by isocitrate dehydrogenase: SARI_01752.
10. Isocitrate <=> cis-Aconitate. Isocitrate <=> cis-Aconitate + H2O (R01900, EC 4.2.1.3). Catalysed by aconitate hydratase 2 / 2-methylisocitrate dehydratase: SARI_02835; aconitate hydratase A / 2-methylisocitrate dehydratase: SARI_01250.
11. cis-Aconitate <=> Citrate. Citrate <=> cis-Aconitate + H2O (R01325, EC 4.2.1.3). Catalysed by aconitate hydratase 2 / 2-methylisocitrate dehydratase: SARI_02835; aconitate hydratase A / 2-methylisocitrate dehydratase: SARI_01250.
12. Citrate <=> (3S)-Citryl-CoA. Reaction R01322. No gene is listed for this step.
13. (3S)-Citryl-CoA <=> Oxaloacetate + Acetyl-CoA. Reaction R00354. No gene is listed for this step.

## Methylaspartate cycle (module M00740, partly present)
1. Oxaloacetate + Acetyl-CoA <=> Citrate. Citrate + CoA <=> Acetyl-CoA + H2O + Oxaloacetate (R00351, EC 2.3.3.1, 2.3.3.5). Catalysed by citrate synthase: SARI_02217; 2-methylcitrate synthase: SARI_02556.
2. Citrate <=> cis-Aconitate. Reaction R01325 (SARI_02835, SARI_01250), as in step 11 of module M00173.
3. cis-Aconitate <=> Isocitrate. Reaction R01900 (SARI_02835, SARI_01250), as in step 10 of module M00173.
4. Isocitrate <=> Oxalosuccinate. Isocitrate + NADP+ <=> Oxalosuccinate + NADPH + H+ (R01899, EC 1.1.1.42). Catalysed by isocitrate dehydrogenase: SARI_01752.
5. Oxalosuccinate <=> 2-Oxoglutarate. Oxalosuccinate <=> 2-Oxoglutarate + CO2 (R00268, EC 1.1.1.42). Catalysed by isocitrate dehydrogenase: SARI_01752.
6. 2-Oxoglutarate <=> L-Glutamate. L-Glutamate + NADP+ + H2O <=> 2-Oxoglutarate + Ammonia + NADPH + H+ (R00248, EC 1.4.1.13, 1.4.1.3, 1.4.1.4). Catalysed by glutamate dehydrogenase (NAD(P)+): SARI_01144; glutamate dehydrogenase (NADP+): SARI_01680; glutamate synthase (NADPH) large chain: SARI_04294; glutamate synthase (NADPH) small chain: SARI_04293.
7. L-Glutamate <=> L-threo-3-Methylaspartate. L-threo-3-Methylaspartate <=> L-Glutamate (R00262, EC 5.4.99.1). Catalysed by methylaspartate mutase sigma subunit: SARI_02198; methylaspartate mutase epsilon subunit: SARI_02200.
8. L-threo-3-Methylaspartate <=> Mesaconate. L-threo-3-Methylaspartate <=> Mesaconate + Ammonia (R03696, EC 4.3.1.2). Catalysed by methylaspartate ammonia-lyase: SARI_02201.
9. Mesaconate <=> 2-Methylfumaryl-CoA. Reaction R10904. No gene is listed for this step.
10. 2-Methylfumaryl-CoA <=> L-erythro-3-Methylmalyl-CoA. Reaction R05076. No gene is listed for this step.
11. L-erythro-3-Methylmalyl-CoA <=> Glyoxylate. Reaction R00934. No gene is listed for this step.
12. Glyoxylate + Acetyl-CoA <=> L-Malyl-CoA. Reaction R00473. No gene is listed for this step.
13. L-Malyl-CoA <=> (S)-Malate. Reaction R10612. No gene is listed for this step.
14. (S)-Malate <=> Oxaloacetate. Reaction R00342 (SARI_04274), as in step 8 of module M00982.

## Lysine degradation, bacteria, L-lysine => glutarate => succinate/acetyl-CoA (module M00957, partly present)
1. L-Lysine <=> 5-Aminopentanamide. Reaction R00449. No gene is listed for this step.
2. 5-Aminopentanamide <=> 5-Aminopentanoate. Reaction R02273. No gene is listed for this step.
3. 5-Aminopentanoate <=> 5-Oxopentanoate. Reaction R02274 (SARI_00181), as in step 4 of module M00956.
4. 5-Oxopentanoate <=> Glutarate. Reaction R02401 (SARI_00182, SARI_03055), as in step 5 of module M00956.
5. Glutarate + 2-Oxoglutarate <=> (S)-2-Hydroxyglutarate + Succinate. Reaction R12216 (SARI_00184), as in step 6 of module M00956.
6. (S)-2-Hydroxyglutarate <=> 2-Oxoglutarate. Reaction R12217 (SARI_00183), as in step 7 of module M00956.
7. From the product of step 4: Glutarate <=> Glutaryl-CoA. Reaction R13035. No gene is listed for this step.
8. Glutaryl-CoA <=> Crotonoyl-CoA. Reaction R02488. No gene is listed for this step.
9. Crotonoyl-CoA <=> (S)-3-Hydroxybutanoyl-CoA. (S)-3-Hydroxybutanoyl-CoA <=> Crotonoyl-CoA + H2O (R03026, EC 4.2.1.17). Catalysed by 3-hydroxyacyl-CoA dehydrogenase / enoyl-CoA hydratase / 3-hydroxybutyryl-CoA epimerase: SARI_00511; 3-hydroxyacyl-CoA dehydrogenase / enoyl-CoA hydratase / 3-hydroxybutyryl-CoA epimerase / enoyl-CoA isomerase: SARI_03676.
10. (S)-3-Hydroxybutanoyl-CoA <=> Acetoacetyl-CoA. (S)-3-Hydroxybutanoyl-CoA + NAD+ <=> Acetoacetyl-CoA + NADH + H+ (R01975, EC 1.1.1.35). Catalysed by 3-hydroxyacyl-CoA dehydrogenase / enoyl-CoA hydratase / 3-hydroxybutyryl-CoA epimerase: SARI_00511; 3-hydroxyacyl-CoA dehydrogenase / enoyl-CoA hydratase / 3-hydroxybutyryl-CoA epimerase / enoyl-CoA isomerase: SARI_03676.
11. Acetoacetyl-CoA <=> Acetyl-CoA. 2 Acetyl-CoA <=> CoA + Acetoacetyl-CoA (R00238, EC 2.3.1.16, 2.3.1.9). Catalysed by acetyl-CoA C-acetyltransferase: SARI_04635; acetyl-CoA acyltransferase: SARI_00510, SARI_03677.

## Galacturonate degradation, bacteria, galacturonate => pyruvate + glyceraldehyde-3P (module M00631, partly present)
1. D-Galacturonate <=> D-Tagaturonate (R01983, EC 5.3.1.12). Catalysed by glucuronate isomerase: SARI_04489.
2. D-Tagaturonate <=> D-Altronate. Reaction R02555. No gene is listed for this step.
3. D-Altronate <=> 2-Dehydro-3-deoxy-D-gluconate. Reaction R01540. No gene is listed for this step.
4. 2-Dehydro-3-deoxy-D-gluconate <=> 2-Dehydro-3-deoxy-6-phospho-D-gluconate. ATP + 2-Dehydro-3-deoxy-D-gluconate <=> ADP + 2-Dehydro-3-deoxy-6-phospho-D-gluconate (R01541, EC 2.7.1.45). Catalysed by 2-dehydro-3-deoxygluconokinase: SARI_04022.
5. 2-Dehydro-3-deoxy-6-phospho-D-gluconate <=> Pyruvate + D-Glyceraldehyde 3-phosphate. Reaction R05605 (SARI_01062), as in step 4 of module M00008.

## Further reactions
Acetyl-CoA <=> Malonyl-CoA. ATP + Acetyl-CoA + HCO3- <=> ADP + Orthophosphate + Malonyl-CoA (R00742, EC 6.4.1.2). Catalysed by acetyl-CoA carboxylase, biotin carboxylase subunit: SARI_04253; acetyl-CoA carboxylase carboxyl transferase subunit alpha: SARI_02770; acetyl-CoA carboxylase carboxyl transferase subunit beta: SARI_00533; acetyl-CoA carboxylase biotin carboxyl carrier protein: SARI_04254.
3-Hydroxypropionyl-CoA <=> Propenoyl-CoA. 3-Hydroxypropionyl-CoA <=> Propenoyl-CoA + H2O (R03045, EC 4.2.1.17). Catalysed by 3-hydroxyacyl-CoA dehydrogenase / enoyl-CoA hydratase / 3-hydroxybutyryl-CoA epimerase: SARI_00511; 3-hydroxyacyl-CoA dehydrogenase / enoyl-CoA hydratase / 3-hydroxybutyryl-CoA epimerase / enoyl-CoA isomerase: SARI_03676.
Propenoyl-CoA <=> Propanoyl-CoA. Propanoyl-CoA + NADP+ <=> Propenoyl-CoA + NADPH + H+ (R00919, EC 1.3.1.-). Catalysed by acrylyl-CoA reductase (NADPH): SARI_04257.
(R)-Methylmalonyl-CoA <=> Succinyl-CoA (R00833, EC 5.4.99.2). Catalysed by methylmalonyl-CoA mutase: SARI_04585.
3-Methylfumaryl-CoA <=> (3S)-Citramalyl-CoA. 3-Methylfumaryl-CoA + H2O <=> (3S)-Citramalyl-CoA (R09282, EC 4.2.1.153). Catalysed by 3-methylfumaryl-CoA hydratase: SARI_02574.
Acetaldehyde <=> Acetyl-CoA. Acetaldehyde + CoA + NAD+ <=> Acetyl-CoA + NADH + H+ (R00228, EC 1.2.1.10). Catalysed by aldehyde dehydrogenase: SARI_00421; acetaldehyde dehydrogenase / alcohol dehydrogenase: SARI_01204.
2-Oxoadipate <=> (R)-2-Hydroxyglutarate. 2-Oxoadipate + Oxygen <=> (R)-2-Hydroxyglutarate + CO2 (R13011, EC 1.13.11.93). Catalysed by 2-oxoadipate dioxygenase/decarboxylase: SARI_01359.
(R)-2-Hydroxyglutarate <=> 2-Oxoglutarate (R13036, EC 1.1.-.-). Catalysed by (R)-2-hydroxyglutarate dehydrogenase: SARI_01615.
Glycine <=> L-Serine. 5,10-Methylenetetrahydrofolate + Glycine + H2O <=> Tetrahydrofolate + L-Serine (R00945, EC 2.1.2.1). Catalysed by glycine hydroxymethyltransferase: SARI_00322.
Hydroxypyruvate <=> D-Glycerate. D-Glycerate + NAD+ <=> Hydroxypyruvate + NADH + H+ (R01388, EC 1.1.1.81). Catalysed by glyoxylate/hydroxypyruvate/2-ketogluconate reductase: SARI_03993; glyoxylate/hydroxypyruvate reductase: SARI_01863.
D-Glycerate <=> 2-Phospho-D-glycerate. D-Glycerate + ATP <=> 2-Phospho-D-glycerate + ADP (R08572, EC 2.7.1.165). Catalysed by glycerate 2-kinase: SARI_00003, SARI_00390, SARI_04370.
2-Phospho-D-glycerate <=> Phosphoenolpyruvate. 2-Phospho-D-glycerate <=> Phosphoenolpyruvate + H2O (R00658, EC 4.2.1.11). Catalysed by enolase 1/2/3: SARI_00009.
5-Carboxy-2-pentenoyl-CoA <=> (3S)-3-Hydroxyadipyl-CoA. 5-Carboxy-2-pentenoyl-CoA + H2O <=> (3S)-3-Hydroxyadipyl-CoA (R06942, EC 4.2.1.17). Catalysed by 3-hydroxyacyl-CoA dehydrogenase / enoyl-CoA hydratase / 3-hydroxybutyryl-CoA epimerase: SARI_00511; 3-hydroxyacyl-CoA dehydrogenase / enoyl-CoA hydratase / 3-hydroxybutyryl-CoA epimerase / enoyl-CoA isomerase: SARI_03676.
(3S)-3-Hydroxyadipyl-CoA <=> 3-Oxoadipyl-CoA. (3S)-3-Hydroxyadipyl-CoA + NAD+ <=> 3-Oxoadipyl-CoA + NADH + H+ (R06941, EC 1.1.1.35). Catalysed by 3-hydroxyacyl-CoA dehydrogenase / enoyl-CoA hydratase / 3-hydroxybutyryl-CoA epimerase: SARI_00511; 3-hydroxyacyl-CoA dehydrogenase / enoyl-CoA hydratase / 3-hydroxybutyryl-CoA epimerase / enoyl-CoA isomerase: SARI_03676.
3-Oxoadipyl-CoA <=> Succinyl-CoA. Succinyl-CoA + Acetyl-CoA <=> CoA + 3-Oxoadipyl-CoA (R00829, EC 2.3.1.16). Catalysed by acetyl-CoA acyltransferase: SARI_00510, SARI_03677.
Acetate <=> Acetyl-CoA. ATP + Acetate + CoA <=> AMP + Diphosphate + Acetyl-CoA (R00235, EC 6.2.1.1). Catalysed by acetyl-CoA synthetase: SARI_03400.
10-Formyltetrahydrofolate <=> 5,10-Methenyltetrahydrofolate. 5,10-Methenyltetrahydrofolate + H2O <=> 10-Formyltetrahydrofolate + H+ (R01655, EC 3.5.4.9). Catalysed by methylenetetrahydrofolate dehydrogenase (NADP+) / methenyltetrahydrofolate cyclohydrolase: SARI_02412.
5,10-Methenyltetrahydrofolate <=> 5,10-Methylenetetrahydrofolate. 5,10-Methylenetetrahydrofolate + NADP+ <=> 5,10-Methenyltetrahydrofolate + NADPH (R01220, EC 1.5.1.5). Catalysed by methylenetetrahydrofolate dehydrogenase (NADP+) / methenyltetrahydrofolate cyclohydrolase: SARI_02412.
5,10-Methylenetetrahydrofolate <=> 5-Methyltetrahydrofolate. 5-Methyltetrahydrofolate + NAD+ <=> 5,10-Methylenetetrahydrofolate + NADH + H+ (R07168, EC 1.5.1.54). Catalysed by methylenetetrahydrofolate reductase (NADH): SARI_03551.
(2R)-3-Sulfolactate <=> 3-Sulfopyruvate. (2R)-3-Sulfolactate + NAD+ <=> 3-Sulfopyruvate + NADH + H+ (R07136, EC 1.1.1.37). Catalysed by malate dehydrogenase: SARI_04274.
L-Aspartate <=> 4-Phospho-L-aspartate. ATP + L-Aspartate <=> ADP + 4-Phospho-L-aspartate (R00480, EC 2.7.2.4). Catalysed by aspartate kinase: SARI_03462; bifunctional aspartokinase / homoserine dehydrogenase 1: SARI_02990; bifunctional aspartokinase / homoserine dehydrogenase 2: SARI_03555.
4-Phospho-L-aspartate <=> L-Aspartate 4-semialdehyde. L-Aspartate 4-semialdehyde + Orthophosphate + NADP+ <=> 4-Phospho-L-aspartate + NADPH + H+ (R02291, EC 1.2.1.11). Catalysed by aspartate-semialdehyde dehydrogenase: SARI_04089.
D-Fructose 6-phosphate <=> D-Fructose 1,6-bisphosphate. ATP + D-Fructose 6-phosphate <=> ADP + D-Fructose 1,6-bisphosphate (R00756, EC 2.7.1.11). Catalysed by 6-phosphofructokinase 1: SARI_03581; 6-phosphofructokinase 2: SARI_01650.
Oxaloacetate <=> Phosphoenolpyruvate. ATP + Oxaloacetate <=> ADP + Phosphoenolpyruvate + CO2 (R00341, EC 4.1.1.49). Catalysed by phosphoenolpyruvate carboxykinase (ATP): SARI_04115.
(S)-Malate <=> Pyruvate + CO2. (S)-Malate + NADP+ <=> Pyruvate + CO2 + NADPH + H+ (R00216, EC 1.1.1.40). Catalysed by malate dehydrogenase (oxaloacetate-decarboxylating)(NADP+): SARI_00411.
Thiosulfate <=> Tetrathionate. 2 Thiosulfate + Decylubiquinone <=> Tetrathionate + Decylubiquinol (R07177, EC 1.8.5.2). Catalysed by thiosulfate dehydrogenase (quinone): SARI_04622.
Acetaldehyde <=> Acetate. Acetaldehyde + NADP+ + H2O <=> Acetate + NADPH + H+ (R00711, EC 1.2.1.-). Catalysed by aldehyde dehydrogenase: SARI_03969.
Ethylene glycol <=> Glycolaldehyde. Ethylene glycol + NAD+ <=> Glycolaldehyde + NADH + H+ (R01781, EC 1.1.1.77). Catalysed by lactaldehyde reductase: SARI_04689.
Glycolate <=> Glyoxylate. Glycolate + NADP+ <=> Glyoxylate + NADPH + H+ (R00465, EC 1.1.1.79). Catalysed by glyoxylate/hydroxypyruvate/2-ketogluconate reductase: SARI_03993; glyoxylate/hydroxypyruvate reductase: SARI_01863.
(S)-Malate <=> Glyoxylate. (S)-Malate + CoA <=> Acetyl-CoA + H2O + Glyoxylate (R00472, EC 2.3.3.9). Catalysed by malate synthase: SARI_03473.
Pyruvate <=> Phosphoenolpyruvate. ATP + Pyruvate <=> ADP + Phosphoenolpyruvate (R00200, EC 2.7.1.40). Catalysed by pyruvate kinase: SARI_01058, SARI_01602.
Pyruvate <=> Acetyl-CoA. Pyruvate + CoA + NAD+ <=> Acetyl-CoA + CO2 + NADH + H+ (R00209, EC 1.2.1.104). Catalysed by pyruvate dehydrogenase E1 component: SARI_02842; dihydrolipoyl dehydrogenase: SARI_02839; pyruvate dehydrogenase E2 component (dihydrolipoyllysine-residue acetyltransferase): SARI_02841.
Pyruvate <=> Acetyl-CoA. Acetyl-CoA + Formate <=> CoA + Pyruvate (R00212, EC 2.3.1.54). Catalysed by formate C-acetyltransferase: SARI_01990, SARI_04378.
